One subsystem of Model Exported from COBRA Toolbox (emilpaulitz/PCM), a genome-scale metabolic model of Arabidopsis thaliana: 7 reactions and 10 genes.

1. ATP:L-aspartate 4-phosphotransferase, EC 2.7.2.4
   Adenosine 5-triphosphate + Aspartate → Adenosine 5-diphosphate + Aspartyl-4-phosphate  (chloroplast)
   Genes: LOC11410334 or LOC11438559 or lcl_NC_053048.1_prot_XP_003624490.2_2935 or lcl_NC_053048.1_prot_XP_024627012.1_2936 or lcl_NC_053048.1_prot_XP_024627013.1_2937

2. L-Aspartate-4-semialdehyde:NADP+ oxidoreductase (phosphorylating), EC 1.2.1.11
   NADP+ + Orthophosphate + Aspartate 4-semialdehyde ⇌ NADPH + H+, proton + Aspartyl-4-phosphate  (chloroplast)
   Genes: LOC11415757

3. L-Homoserine:NAD+ oxidoreductase, EC 1.1.1.3
   NAD+ + Homoserine ⇌ NADH + H+, proton + Aspartate 4-semialdehyde  (chloroplast)

4. 2,3,4,5-tetrahydrodipicolinate:NAD+ 4-oxidoreductase, EC 1.17.1.8
   H2O, water + NAD+ + 2,3,4,5-Tetrahydrodipicolinate ⇌ NADH + H+, proton + (2S,4S)-4-Hydroxy-2,3,4,5-tetrahydrodipicolinate  (chloroplast)
   Genes: LOC25500770

5. 2,3,4,5-tetrahydrodipicolinate:NADP+ 4-oxidoreductase, EC 1.17.1.8
   H2O, water + NADP+ + 2,3,4,5-Tetrahydrodipicolinate ⇌ NADPH + H+, proton + (2S,4S)-4-Hydroxy-2,3,4,5-tetrahydrodipicolinate  (chloroplast)
   Genes: LOC25500770

6. LL-2,6-diaminoheptanedioate:2-oxoglutarate aminotransferase, EC 2.6.1.83
   alpha-Ketoglutarate, 2-Oxoglutarate + Diaminopimelate ⇌ H2O, water + Glutamate + H+, proton + 2,3,4,5-Tetrahydrodipicolinate  (chloroplast)
   Genes: LOC11416415 or lcl_NC_053045.1_prot_XP_003608321.1_4134

7. LL-2,6-Diaminoheptanedioate 2-epimerase, EC 5.1.1.7
   Diaminopimelate ⇌ meso-Diaminopimelate  (chloroplast)
   Genes: LOC25499307

Genes: LOC11410334, LOC11438559, lcl_NC_053048.1_prot_XP_003624490.2_2935, lcl_NC_053048.1_prot_XP_024627012.1_2936, lcl_NC_053048.1_prot_XP_024627013.1_2937, LOC11415757, LOC25499307, LOC25500770, LOC11416415, lcl_NC_053045.1_prot_XP_003608321.1_4134

Subsystem: Lysine biosynthesis